One subsystem of KBase model GCF_000189775.2, a genome-scale metabolic model of Thermoanaerobacterium xylanolyticum LX-11: 12 reactions and 10 genes.
The model file names no subsystems; reactions are grouped by the subsystem or pathway that their identifiers have in BiGG, VMH, KEGG or MetaCyc, so a group may be only a fragment of its pathway.

- NADPH + H+ + 1-Hydroxy-2-methyl-2-butenyl 4-diphosphate => H2O + NADP + DMAPP in the cytosol. dimethyallyl diphosphate:NADP+ oxidoreductase (EC 1.17.1.2), encoded by THEXY_RS06350.
- Isopentenyldiphosphate + DMAPP => PPi + H+ + Geranyldiphosphate in the cytosol. Dimethylallyl-diphosphate:isopentenyl-diphosphate (EC 2.5.1.1), encoded by THEXY_RS06105.
- Isopentenyldiphosphate + Geranyldiphosphate => PPi + H+ + Farnesyldiphosphate in the cytosol. Geranyl-diphosphate:isopentenyl-diphosphate geranyltrans-transferase (EC 2.5.1.10), encoded by THEXY_RS06105.
- Isopentenyldiphosphate + Farnesyldiphosphate => PPi + H+ + Geranylgeranyl diphosphate in the cytosol. trans,trans-Farnesyl-diphosphate:isopentenyl-diphosphate farnesyltranstransferase (EC 2.5.1.29), encoded by THEXY_RS08405 or THEXY_RS08410.
- 8 Isopentenyldiphosphate + Farnesyldiphosphate <=> 8 PPi + 8 H+ + Bactoprenyl diphosphate in the cytosol. Undecaprenyl diphosphate synthase (EC 2.5.1.31), encoded by THEXY_RS06645 and THEXY_RS07425.
- NADP + 2-C-methyl-D-erythritol4-phosphate <=> NADPH + H+ + 1-deoxy-D-xylulose5-phosphate in the cytosol. 1-Deoxy-D-xylulose-5-phosphate isomeroreductase (EC 1.1.1.267), encoded by THEXY_RS06635.
- NADH + H+ + 1-Hydroxy-2-methyl-2-butenyl 4-diphosphate => H2O + NAD + DMAPP in the cytosol. 1-hydroxy-2-methyl-2-(E)-butenyl 4-diphosphate reductase (dmpp) (EC 1.17.1.2), encoded by THEXY_RS06350.
- NADH + H+ + 1-Hydroxy-2-methyl-2-butenyl 4-diphosphate => H2O + NAD + Isopentenyldiphosphate in the cytosol. isopentenyl-diphosphate:NAD+ oxidoreductase (EC 1.17.1.2), encoded by THEXY_RS06350.
- CTP + 2-C-methyl-D-erythritol4-phosphate <=> PPi + 4--cytidine5-diphospho-2-C-methyl-D-erythritol in the cytosol. CTP: 2-C-Methyl-D-erythritol 4-phosphate cytidylyltransferase (EC 2.7.7.60), encoded by THEXY_RS01595.
- ATP + 4--cytidine5-diphospho-2-C-methyl-D-erythritol <=> ADP + H+ + 2-phospho-4--cytidine5-diphospho-2-C-methyl-D-erythritol in the cytosol. ATP:4-(Cytidine 5'-diphospho)-2-C-methyl-D-erythritol 2-phosphotransferase (EC 2.7.1.148), encoded by THEXY_RS00855.
- 2-phospho-4--cytidine5-diphospho-2-C-methyl-D-erythritol <=> CMP + 2-C-methyl-D-erythritol2-4-cyclodiphosphate in the cytosol. 2-Phospho-4-(cytidine 5'-diphospho)-2-C-methyl-D-erythritol CMP-lyase (cyclizing) (EC 4.6.1.12), encoded by THEXY_RS01605.
- NADPH + H+ + 1-Hydroxy-2-methyl-2-butenyl 4-diphosphate => H2O + NADP + Isopentenyldiphosphate in the cytosol. isopentenyl-diphosphate:NAD(P)+ oxidoreductase (EC 1.17.1.2), encoded by THEXY_RS06350.

Subsystem: Terpenoid backbone biosynthesis